Latilactobacillus_curvatus_ELA204100_testmultiplegenomes (TheMEMOLab/SalmonMicrobialGenomeAtlas_SMGA): Ubiquinone and other terpenoid-quinone biosynthesis
Organism: Latilactobacillus curvatus
15 reactions.

1. S-adenosylmethione:2-demthylmenaquinone methyltransferase (menaquinone 8) (AMMQT8)
   2-Demethylmenaquinone 8 + S-Adenosyl-L-methionine → S-Adenosyl-L-homocysteine + H+ + Menaquinone 8  (cytosol)

2. Hydroxybenzoate octaprenyltransferase (HBZOPT), EC 2.5.1.39
   4-hydroxybenzoate + all-trans-Octaprenyl diphosphate → 3-Octaprenyl-4-hydroxybenzoate + Diphosphate  (cytosol)

3. Octaprenyl-hydroxybenzoate decarboxylase (OPHBDC), EC 4.1.1.98
   3-Octaprenyl-4-hydroxybenzoate + H+ → 2-Octaprenylphenol + CO2  (cytosol)

4. 2-Octaprenylphenol hydroxylase (anaerobic) (OPHHX3)
   2-Octaprenylphenol + 2 ATP + 3 H2O + NAD+ → 2-Octaprenyl-6-hydroxyphenol + 2 ADP + 3 H+ + NADH + 2 phosphate  (cytosol)

5. 2-octaprenyl-6-hydroxyphenol methylase (OHPHM), EC 2.1.1.222
   2-Octaprenyl-6-hydroxyphenol + S-Adenosyl-L-methionine → 2-Octaprenyl-6-methoxyphenol + S-Adenosyl-L-homocysteine + H+  (cytosol)

6. 2-octaprenyl-6-methoxyphenol hydroxylase (anaerobic) (OMPHHX3)
   2-Octaprenyl-6-methoxyphenol + 2 ATP + 3 H2O + NAD+ → 2-Octaprenyl-6-methoxy-1,4-benzoquinol + 2 ADP + 3 H+ + NADH + 2 phosphate  (cytosol)

7. 2-Octaprenyl-6-methoxy-benzoquinol methylase (OMBZLM), EC 2.1.1.201
   2-Octaprenyl-6-methoxy-1,4-benzoquinol + S-Adenosyl-L-methionine → 2-Octaprenyl-3-methyl-6-methoxy- 1,4-benzoquinol + S-Adenosyl-L-homocysteine + H+  (cytosol)

8. 2-Octaprenyl-3-methyl-6-methoxy-1,4-benzoquinol hydroxylase (anaerobic) (OMMBLHX3)
   2-Octaprenyl-3-methyl-6-methoxy- 1,4-benzoquinol + 2 ATP + 3 H2O + NAD+ → 2-Octaprenyl-3-methyl-5-hydroxy-6-methoxy-1,4-benzoquinol + 2 ADP + 3 H+ + NADH + 2 phosphate  (cytosol)

9. 3-Dimethylubiquinonol 3-methyltransferase (DMQMT), EC 2.1.1.64
   2-Octaprenyl-3-methyl-5-hydroxy-6-methoxy-1,4-benzoquinol + S-Adenosyl-L-methionine → S-Adenosyl-L-homocysteine + H+ + Ubiquinol-8  (cytosol)

10. isochorismate synthase (ICHORS), EC 5.4.4.2
   chorismate ⇌ Isochorismate  (cytosol)

11. 2 succinyl 6 hydroxy 2 4 cyclohexadiene 1 carboxylate synthase (2S6HCC)
   2-Oxoglutarate + H+ + Isochorismate ⇌ 2-Succinyl-6-hydroxy-2,4-cyclohexadiene-1-carboxylate + CO2 + Pyruvate  (cytosol)

12. O-succinylbenzoate-CoA synthase (SUCBZS), EC 4.2.1.113
   2-Succinyl-6-hydroxy-2,4-cyclohexadiene-1-carboxylate → H2O + o-Succinylbenzoate  (cytosol)

13. o-succinylbenzoate-CoA ligase (SUCBZL), EC 6.2.1.26
   ATP + CoA + o-Succinylbenzoate → AMP + Diphosphate + O-Succinylbenzoyl-CoA  (cytosol)

14. naphthoate synthase (NPHS), EC 4.1.3.36
   O-Succinylbenzoyl-CoA → CoA + 1,4-Dihydroxy-2-naphthoate  (cytosol)

15. 1,4-dihydroxy-2-naphthoate octaprenyltransferase (DHNAOT4), EC 2.5.1.74
   1,4-Dihydroxy-2-naphthoate + H+ + all-trans-Octaprenyl diphosphate → 2-Demethylmenaquinol 8 + CO2 + Diphosphate  (cytosol)